# Cardiolipin Biosynthesis CL(22:5(7Z,10Z,13Z,16Z,19Z)/14:0/20:4(5Z,8Z,11Z,14Z)/14:0) (SMP0229866)

Organism: Homo sapiens
Category: Metabolite Pathway / Metabolic

## Description
Cardiolipin (CL) is an important component of the inner mitochondrial membrane where it constitutes about 20% of the total lipid composition. It is essential for the optimal function of numerous enzymes that are involved in mitochondrial energy metabolism (Wikipedia). Cardiolipin biosynthesis occurs mainly in the mitochondria, but there also exists an alternative synthesis route for CDP-diacylglycerol that takes place in the endoplasmic reticulum. This second route may supplement this pathway. All membrane-localized enzymes are coloured dark green in the image. First, dihydroxyacetone phosphate (or glycerone phosphate) from glycolysis is used by the cytosolic enzyme glycerol-3-phosphate dehydrogenase [NAD(+)] to synthesize sn-glycerol 3-phosphate. Second, the mitochondrial outer membrane enzyme glycerol-3-phosphate acyltransferase esterifies an acyl-group to the sn-1 position of sn-glycerol 3-phosphate to form 1-acyl-sn-glycerol 3-phosphate (lysophosphatidic acid or LPA). Third, the enzyme 1-acyl-sn-glycerol-3-phosphate acyltransferase converts LPA into phosphatidic acid (PA or 1,2-diacyl-sn-glycerol 3-phosphate) by esterifying an acyl-group to the sn-2 position of the glycerol backbone. PA is then transferred to the inner mitochondrial membrane to continue cardiolipin synthesis. Fourth, magnesium-dependent phosphatidate cytidylyltransferase catalyzes the conversion of PA into CDP-diacylglycerol. Fifth, CDP-diacylglycerol--glycerol-3-phosphate 3-phosphatidyltransferase synthesizes phosphatidylglycerophosphate (PGP). Sixth, phosphatidylglycerophosphatase and protein-tyrosine phosphatase dephosphorylates PGP to form phosphatidylglycerol (PG). Last, cardiolipin synthase catalyzes the synthesis of cardiolipin by transferring a phosphatidyl group from a second CDP-diacylglycerol to PG. It requires a divalent metal cation cofactor.

## Reactions among these elements
1. Dihydroxyacetone phosphate + NADH => Glycerol 3-phosphate + NAD; catalyst: Glycerol-3-phosphate dehydrogenase [NAD(+)], cytoplasmic (GPD1)
2. Clupanodonoyl-CoA + Glycerol 3-phosphate => Coenzyme A + LysoPA(22:5(7Z,10Z,13Z,16Z,19Z)/0:0); catalyst: Glycerol-3-phosphate acyltransferase (GPAM)

## Proteins
Glycerol-3-phosphate dehydrogenase [NAD(+)], cytoplasmic (GPD1, P21695); 1-Acyl-sn-glycerol-3-phosphate acyltransferase epsilon (AGPAT5, Q9NUQ2); Phosphatidate cytidylyltransferase 2 (CDS2, O95674); CDP-diacylglycerol--glycerol-3-phosphate 3-phosphatidyltransferase, mitochondrial (PGS1, Q32NB8); Phosphatidylglycerophosphatase and protein-tyrosine phosphatase 1 (PTPMT1, Q8WUK0); Cardiolipin synthase (CRLS1, Q9UJA2); Glycerol-3-phosphate acyltransferase

## Genes in the diagram
GPAM

## Metabolites
Clupanodonoyl-CoA; Coenzyme A; Cytidine monophosphate; Cytidine triphosphate; Dihydroxyacetone phosphate; Glycerol 3-phosphate; Hydrogen Ion; LysoPA(22:5(7Z,10Z,13Z,16Z,19Z)/0:0); NAD; NADH; PA(22:5(7Z,10Z,13Z,16Z,19Z)/14:0); PG(16:0/16:0); Phosphate; Pyrophosphate; Tetradecanoyl-CoA ; Water

## References
PMID 16678169, PMID 21173190, PMID 22409430, PMID 18238778, PMID 16460752, PMID 24549054, PMID 7772607, PMID 14702039, PMID 17974005